# Cardiolipin Biosynthesis CL(16:0/16:0/18:1(11Z)/22:0) (SMP0080907, PW081923)

Organism: Arabidopsis thaliana
Category: Metabolic

## Summary
Cardiolipin (CL) is an important component of the inner mitochondrial membrane, and it is essential for the optimal function of numerous enzymes that are involved in mitochondrial energy metabolism (Wikipedia). Cardiolipin biosynthesis occurs mainly in the mitochondria. All membrane-localized enzymes are coloured dark green in the image. First, dihydroxyacetone phosphate (or glycerone phosphate) from glycolysis is used by the chloroplastic enzyme glycerol-3-phosphate dehydrogenase [NAD(+)] to synthesize sn-glycerol 3-phosphate. Second, the mitochondrial enzyme glycerol-3-phosphate acyltransferase esterifies an acyl-group to the sn-1 position of sn-glycerol 3-phosphate to form 1-acyl-sn-glycerol 3-phosphate (lysophosphatidic acid or LPA). Third, the enzyme 1-acyl-sn-glycerol-3-phosphate acyltransferase converts LPA into phosphatidic acid (PA or 1,2-diacyl-sn-glycerol 3-phosphate) by esterifying an acyl-group to the sn-2 position of the glycerol backbone. PA is then transferred to the inner mitochondrial membrane to continue cardiolipin synthesis. Fourth, magnesium-dependent phosphatidate cytidylyltransferase catalyzes the conversion of PA into CDP-diacylglycerol. Fifth, CDP-diacylglycerol--glycerol-3-phosphate 3-phosphatidyltransferase synthesizes phosphatidylglycerophosphate (PGP). Sixth, phosphatidylglycerophosphatase and protein-tyrosine phosphatase dephosphorylates PGP to form phosphatidylglycerol (PG). Last, cardiolipin synthase catalyzes the synthesis of cardiolipin by transferring a phosphatidyl group from a second CDP-diacylglycerol to PG. It requires a divalent metal cation cofactor.

## Steps
1. NADH + Dihydroxyacetone phosphate + Hydrogen Ion => NAD + Glycerol 3-phosphate; enzyme: Glycerol-3-phosphate dehydrogenase [NAD(+)], chloroplastic (DHAPRD)
2. Palmityl-CoA + Glycerol 3-phosphate => Coenzyme A + LPA(16:0/0:0); enzyme: glycerol-3-phosphate acyltransferase 1 (GPAT1)
3. Palmityl-CoA + LPA(16:0/0:0) => Coenzyme A + PA(16:0/16:0); enzyme: 1-acyl-sn-glycerol-3-phosphate acyltransferase 3 (LPAT3)
4. Transport: PA(16:0/16:0) [Mitochondrial Outer Membrane] => PA(16:0/16:0) [Mitochondrial Inner Membrane]
5. Cytidine triphosphate + PA(16:0/16:0) => Pyrophosphate + CDP-DG(16:0/16:0); enzyme: Phosphatidate cytidylyltransferase 1 (CDS1); EC 2.7.7.41
6. Glycerol 3-phosphate + CDP-DG(16:0/16:0) => Cytidine monophosphate + PGP(16:0/16:0); enzyme: CDP-diacylglycerol--glycerol-3-phosphate 3-phosphatidyltransferase 1, chloroplastic (PGP1); EC 2.7.8.5
7. Water + PGP(16:0/16:0) => PG(16:0/16:0) + Phosphate; enzyme: Putative dual specificity protein phosphatase DSP8 (AT2G35680)
8. PG(16:0/16:0) + CDP-DG(18:1(11Z)/22:0) => Cytidine monophosphate + CL(16:0/16:0/18:1(11Z)/22:0); enzyme: Cardiolipin synthase (CMP-forming), mitochondrial (CLS)

## Linked pathways
Glycolysis via Dihydroxyacetone phosphate

## Proteins
Cardiolipin synthase (CMP-forming), mitochondrial (CLS, Q93YW7); Phosphatidate cytidylyltransferase 1 (CDS1, O04928); 1-acyl-sn-glycerol-3-phosphate acyltransferase 3 (LPAT3, Q9SYC8); Putative dual specificity protein phosphatase DSP8 (AT2G35680, Q9ZQP1); glycerol-3-phosphate acyltransferase 1 (GPAT1, Q9SHJ5); CDP-diacylglycerol--glycerol-3-phosphate 3-phosphatidyltransferase 1, chloroplastic (PGP1, O80952); Glycerol-3-phosphate dehydrogenase [NAD(+)] 1, chloroplastic (DHAPRD, Q9SCX9)

## Metabolites
CDP-DG(16:0/16:0); CDP-DG(18:1(11Z)/22:0); CL(16:0/16:0/18:1(11Z)/22:0); Coenzyme A; Cytidine monophosphate; Cytidine triphosphate; Dihydroxyacetone phosphate; Glycerol 3-phosphate; Hydrogen Ion; LPA(16:0/0:0); NAD; NADH; PA(16:0/16:0); PG(16:0/16:0); PGP(16:0/16:0); Palmityl-CoA; Phosphate; Pyrophosphate; Water